Cardiolipin Biosynthesis CL(14:0/22:5(7Z,10Z,13Z,16Z,19Z)/20:5(5Z,8Z,11Z,14Z,17Z)/18:0) (SMP0299306)

Organism: Mus musculus
Category: Metabolite Pathway / Metabolic

Description:
Cardiolipin (CL) is an important component of the inner mitochondrial membrane where it constitutes about 20% of the total lipid composition. It is essential for the optimal function of numerous enzymes that are involved in mitochondrial energy metabolism (Wikipedia). Cardiolipin biosynthesis occurs mainly in the mitochondria, but there also exists an alternative synthesis route for CDP-diacylglycerol that takes place in the endoplasmic reticulum. This second route may supplement this pathway. All membrane-localized enzymes are coloured dark green in the image. First, dihydroxyacetone phosphate (or glycerone phosphate) from glycolysis is used by the cytosolic enzyme glycerol-3-phosphate dehydrogenase [NAD(+)] to synthesize sn-glycerol 3-phosphate. Second, the mitochondrial outer membrane enzyme glycerol-3-phosphate acyltransferase esterifies an acyl-group to the sn-1 position of sn-glycerol 3-phosphate to form 1-acyl-sn-glycerol 3-phosphate (lysophosphatidic acid or LPA). Third, the enzyme 1-acyl-sn-glycerol-3-phosphate acyltransferase converts LPA into phosphatidic acid (PA or 1,2-diacyl-sn-glycerol 3-phosphate) by esterifying an acyl-group to the sn-2 position of the glycerol backbone. PA is then transferred to the inner mitochondrial membrane to continue cardiolipin synthesis. Fourth, magnesium-dependent phosphatidate cytidylyltransferase catalyzes the conversion of PA into CDP-diacylglycerol. Fifth, CDP-diacylglycerol--glycerol-3-phosphate 3-phosphatidyltransferase synthesizes phosphatidylglycerophosphate (PGP). Sixth, phosphatidylglycerophosphatase and protein-tyrosine phosphatase dephosphorylates PGP to form phosphatidylglycerol (PG). Last, cardiolipin synthase catalyzes the synthesis of cardiolipin by transferring a phosphatidyl group from a second CDP-diacylglycerol to PG. It requires a divalent metal cation cofactor.

Reactions among these elements:
1. Dihydroxyacetone phosphate + NADH => Glycerol 3-phosphate + NAD; catalysed by Glycerol-3-phosphate dehydrogenase [NAD(+)], cytoplasmic (Gpd1)
2. CDP-DG(14:0/18:1(9Z)) + Glycerol 3-phosphate => PGP(14:0/18:1(9Z)) + Cytidine monophosphate; catalysed by CDP-diacylglycerol--glycerol-3-phosphate 3-phosphatidyltransferase, mitochondrial
3. Tetradecanoyl-CoA  + Glycerol 3-phosphate => Coenzyme A + LysoPA(14:0/0:0); catalysed by Glycerol-3-phosphate acyltransferase (Gpam), glycerol-3-phosphate acyltransferase
4. LysoPA(14:0/0:0) + Oleoyl-CoA => Coenzyme A + PA(14:0/18:1(9Z)); catalysed by 1-Acyl-sn-glycerol-3-phosphate acyltransferase epsilon

Proteins:
Glycerol-3-phosphate dehydrogenase [NAD(+)], cytoplasmic (Gpd1, P13707); Glycerol-3-phosphate dehydrogenase [NAD(+)], cytoplasmic (Gpd1, Q5DTS5); 1-Acyl-sn-glycerol-3-phosphate acyltransferase epsilon (Agpat5, Q9D1E8); 1-acyl-sn-glycerol-3-phosphate acyltransferase epsilon (Agpat5, Q8CGN6); Phosphatidate cytidylyltransferase 2 (Cds2, Q99L43); Phosphatidate cytidylyltransferase 2 (Cds2, Q6NSU1); CDP-diacylglycerol--glycerol-3-phosphate 3-phosphatidyltransferase, mitochondrial (Pgs1, Q8BHF7); CDP-diacylglycerol--glycerol-3-phosphate 3-phosphatidyltransferase, mitochondrial (Pgs1, Q8R4R7); Phosphatidylglycerophosphatase and protein-tyrosine phosphatase 1 (Ptpmt1, Q66GT5); Phosphatidylglycerophosphatase and protein-tyrosine phosphatase 1 (Ptpmt1, Q9D622); Glycerol-3-phosphate acyltransferase; Cardiolipin synthase

Genes in the diagram:
Gpam, Crls1

Metabolites:
CDP-DG(14:0/18:1(9Z)); Coenzyme A; Cytidine monophosphate; Cytidine triphosphate; Dihydroxyacetone phosphate; Glycerol 3-phosphate; Hydrogen Ion; LysoPA(14:0/0:0); NAD; NADH; Oleoyl-CoA; PA(14:0/18:1(9Z)); PG(16:0/16:0); PGP(14:0/18:1(9Z)); Phosphate; Pyrophosphate; Tetradecanoyl-CoA ; Water

References:
PMID 3027100, PMID 3755721, PMID 3015943, PMID 1721057, PMID 16682971, PMID 16141072